One subsystem of 16bestgem Phaeodactylum tricornutum, a genome-scale metabolic model of Phaeodactylum tricornutum: 3 reactions and 19 genes.

reaction | equation | compartment | EC | gene rule | PMID
5'-Nucleotidase or metallophosphoesterase | GMP + H2O → guanosine + phosphate | cytosol | - | (PHATRDRAFT_1358) or (PHATRDRAFT_48446) or (PHATRDRAFT_13606) or (PHATRDRAFT_7007 and PHATRDRAFT_9879) or (PHATRDRAFT_43694) or (PHATRDRAFT_1784) or (PHATRDRAFT_42824 and PHATRDRAFT_34724 and PHATR_33380 and PHATR_33622 and PHATR_44200 and PHATR_44029 and PHATRDRAFT_45112) or (PHATR_44174) | -
Xanthosine ribohydrolase | xanthosine + H2O → D-ribofuranose + xanthine | cytosol | - | (PHATRDRAFT_16120) or (PHATRDRAFT_14626) or (PHATRDRAFT_15948) | -
xanthine:NAD+ oxidoreductase | xanthine + NAD+ + H2O ⇌ H+ + urate + NADH | cytosol | - | PHATRDRAFT_15968 | -

Subsystem: guanosine nucleotides degradation I